One subsystem of AGORA2 Dorea sp D27, a genome-scale metabolic model of Dorea sp D27, version 2.01: 3 reactions and 6 genes.

1. Acetyl Coenzyme A Carboxylase, EC 6.4.1.2
   Acetyl-CoA + ATP + Bicarbonate -> ADP + proton + Malonyl-CoA + hydrogenphosphate  (cytosol)
   Genes: HMPREF0980_RS04400 or HMPREF0980_RS04390 or (HMPREF0980_RS04390 or HMPREF0980_RS10435)
   Rhea 11311; KEGG R00742; MetaNetX MNXR95219

2. Malonyl Coenzyme A-Acp Transacylase, EC 2.3.1.85
   acyl carrier protein + Malonyl-CoA <-> Coenzyme A + Malonyl-[acyl-carrier protein]  (cytosol)
   Genes: HMPREF0980_RS10405 or (HMPREF0980_RS10395 or HMPREF0980_RS05345)
   MetaNetX MNXR35619

3. Acetyl Coenzyme A Acp Transacylase, EC 2.3.1.38
   acyl carrier protein + Acetyl-CoA <-> Acetyl-ACP + Coenzyme A  (cytosol)
   Genes: HMPREF0980_RS10395 or HMPREF0980_RS05345
   MetaNetX MNXR35617

Subsystem: Fatty acid oxidation